Thiamine metabolism in Escherichia albertii TW07627
Subsystem of AGORA 1.03 Escherichia albertii TW07627, a genome-scale metabolic model of Escherichia albertii TW07627. It holds 10 reactions and 9 genes.

1. 4-amino-5-hydroxymethyl-2-methylpyrimidine synthetase (AHMMPS)
   5-amino-1-(5-phospho-D-ribosyl)imidazole + H2O → 4-Amino-5-hydroxymethyl-2-methylpyrimidine + glycolaldehyde + 0.5 O2 + phosphate  (cytosol)
   Genes: g.1841.peg.4569

2. hydroxymethylpyrimidine kinase (ATP) (HMPK1), EC 2.7.1.49
   4-Amino-5-hydroxymethyl-2-methylpyrimidine + ATP → 4-Amino-2-methyl-5-phosphomethylpyrimidine + ADP + H+  (cytosol)
   Genes: 502347.3.peg.1766

3. phosphomethylpyrimidine kinase (PMPK), EC 2.7.4.7
   4-Amino-2-methyl-5-phosphomethylpyrimidine + ATP → 2-Methyl-4-amino-5-hydroxymethylpyrimidine diphosphate + ADP  (cytosol)
   Genes: 502347.3.peg.1766

4. thiamine-phosphate diphosphorylase (TMPPP), EC 2.5.1.3
   2-Methyl-4-amino-5-hydroxymethylpyrimidine diphosphate + 4-Methyl-5-(2-phosphoethyl)-thiazole + H+ → Diphosphate + Thiamin monophosphate  (cytosol)
   Genes: 502347.3.peg.4622

5. thiamine-phosphate kinase (TMPK), EC 2.7.4.16
   ATP + Thiamin monophosphate → ADP + Thiamine diphosphate  (cytosol)
   Genes: g.1841.peg.2343

6. 4-amino-2-methyl-5-phosphomethylpyrimidine synthetase (AMPMS2)
   5-amino-1-(5-phospho-D-ribosyl)imidazole + H2O + NAD+ → 4-Amino-2-methyl-5-phosphomethylpyrimidine + 2 Formate + 3 H+ + NADH  (cytosol)
   Genes: 502347.3.peg.4623

7. thiazole phosphate synthesis (THZPSN)
   ATP + L-cysteine + 1-deoxy-D-xylulose 5-phosphate + L-tyrosine → 4-Hydroxy-benzyl alcohol + 4-Methyl-5-(2-phosphoethyl)-thiazole + L-alanine + AMP + CO2 + H2O + H+ + Diphosphate  (cytosol)
   Genes: 502347.3.peg.4619

8. thiamine kinase (TMK), EC 2.7.1.89
   ATP + Thiamin → ADP + H+ + Thiamin monophosphate  (cytosol)
   Genes: g.1841.peg.1359

9. thiaminase (TMN), EC 3.5.99.2
   H2O + Thiamin → 4-Amino-5-hydroxymethyl-2-methylpyrimidine + 4-Methyl-5-(2-hydroxyethyl)-thiazole + H+  (cytosol)
   Genes: g.1841.peg.1743

10. hydroxyethylthiazole kinase (HETZK), EC 2.7.1.50
   4-Methyl-5-(2-hydroxyethyl)-thiazole + ATP → 4-Methyl-5-(2-phosphoethyl)-thiazole + ADP + H+  (cytosol)
   Genes: g.1841.peg.820

Genes: g.1841.peg.4569, 502347.3.peg.4623, g.1841.peg.820, 502347.3.peg.1766, 502347.3.peg.4619, g.1841.peg.1359, g.1841.peg.1743, g.1841.peg.2343, 502347.3.peg.4622